1150298.2426 (emmamglass/ProbioticsAndWomensHealth): ginsenosides biosynthesis
Organism: Fusicatenibacter saccharivorans
3 reactions.
The model file names no subsystems; reactions are grouped by the subsystem or pathway that their identifiers have in BiGG, VMH, KEGG or MetaCyc, so a group may be only a fragment of its pathway.

- (3beta,12beta)-3,12-dihydroxydammar-24-en-20-yl beta-D-glucopyranoside + UDP-glucose ⇌ UDP + (3beta,12beta)-20-(beta-D-glucopyranosyloxy)-12-hydroxydammar-24-en-3-yl beta-D-glucopyranoside in the cytosol. rxn46266_c, no gene assigned.
- (3beta,12beta)-20-(beta-D-glucopyranosyloxy)-12-hydroxydammar-24-en-3-yl beta-D-glucopyranoside + UDP-glucose ⇌ (20S)-ginsenoside Rd + UDP in the cytosol. rxn44067_c (EC 2.4.1.du), no gene assigned.
- UDP-glucose + (20S)-ginsenoside Rd ⇌ UDP + (20S)-ginsenoside Rb1 in the cytosol. RXN-8887 (EC 2.4.1.-, 2.4.1.314), no gene assigned.